iPfu, Genome-scale metabolic model of Pyrococcus furiosus Strain DSM 3638 (zhanglab/GEM-iPfu): "Threonine and Lysine Metabolism"
Organism: an organism or community that the file does not name
3 reactions and 4 genes.

1. L-Lysine:omega-aminotransferase (LysAT) (LysAT), EC 2.6.1.13
   L-Lysine (lys-L) + 2-Oxoadipate ⇌ L-2-Aminoadipate + L-2-Aminoadipate 6-semialdehyde  (cytosol)
   Genes: PF1421
   Evidence: PMID 29352105

2. L-lysine:tRNALys ligase (AMP-forming) (R03658), EC 6.1.1.6
   ATP + L-Lysine (lys-L) + tRNA(Lys) ⇌ Diphosphate + AMP + L-Lysine-tRNA (Lys)  (cytosol)
   Genes: PF0135 or PF0869

3. L-Threonine:tRNA(Thr) ligase (AMP-forming) (R03663), EC 6.1.1.3
   ATP + L-Threonine (Thr-L) + tRNA(Thr) ⇌ Diphosphate + AMP + L-Threonyl-tRNA(Thr)  (cytosol)
   Genes: PF1351